Quorum sensing - Cedecea neteri M006
KEGG pathway cem02024
Organism: Cedecea neteri M006 (Prokaryotes > Bacteria > Enterobacteria > Cedecea)
Projected from a reference pathway through KEGG orthologs, so not all of it need apply to this organism.
Class: Cellular Processes > Cellular community - prokaryotes

Quorum sensing (QS) is a regulatory system that allows bacteria to share information about cell density and adjust gene expression accordingly. All QS bacteria produce and release chemical signal molecules called autoinducers (AIs) that increase in concentration as a function of cell density. The most commonly studied AIs belong to one of the following three categories: acylated homoserine lactones, also referred to as AI-1, used by Gram-negative bacteria; peptide signals, used by Gram-positive bacteria; and AI-2, used by both Gram-negative and Gram-positive bacteria. QS can be divided into at least 4 steps: production of AIs by the bacterial cell; release of AIs, either actively or passively, into the surrounding environment; recognition of AIs by specific receptors; and leading to changes in gene regulation once they exceed a threshold concentration. The processes controlled by QS include virulence, competence, conjugation, antibiotic production, motility, sporulation, and biofilm formation.

[Interactions and regulation (reference wiring, genes placed by orthology)]
* LH23_02180 [qseC] activates LH23_02175 [qseB], LH23_11600 [kdpE] and LH23_00030 [glrR]/LH23_23365 [glrR] by phosphorylation.
* LH23_02175 [qseB] induces expression of LH23_19520 [flhD] and LH23_19515 [flhC].
* LH23_00040 [glrK]/LH23_23375 [glrK] activates LH23_00030 [glrR]/LH23_23365 [glrR] by phosphorylation.
* LH23_00785 [luxS] is linked to R-THMF (relation type not given).
* R-THMF is linked to LH23_08025 [lsrR] (relation type not given).
* LH23_08025 [lsrR] represses expression of LH23_08030 [lsrA], LH23_08045 [lsrB], LH23_08035 [lsrC], LH23_08040 [lsrD], LH23_08050 [lsrF], LH23_08055 [lsrG], LH23_08020 [lsrK] and LH23_08025 [lsrR].
* LH23_20280 [expI] is linked to LH23_20285 [expR] via N-(3-Oxohexanoyl)-L-homoserine lactone/N-(3-Oxooctanoyl)homoserine lactone.
* LH23_20285 [expR] induces expression of LH23_20280 [expI] and LH23_20285 [expR].
* LH23_20285 [expR] represses expression of LH23_20285 [expR] and rcsA.
* LH23_18060 [rpfF] is linked to LH23_18055 [gmr] via cis-2-Dodecenoic acid.
* LH23_18055 [gmr] acts indirectly on LH23_00470 [bapA].
* LH23_03615 [crp] induces expression of LH23_06700 [zur].

[Genes]
* LH23_00785: S-ribosylhomocysteinase [K07173; EC 4.4.1.21]
* hfq (LH23_07660): RNA-binding protein Hfq [K03666]
* LH23_18200: anthranilate synthase component I [K01657; EC 4.1.3.27]
* LH23_00380: phospho-2-dehydro-3-deoxyheptonate aldolase [K01626; EC 2.5.1.54]
* LH23_11790: phospho-2-dehydro-3-deoxyheptonate aldolase [K01626; EC 2.5.1.54]
* LH23_14730: phospho-2-dehydro-3-deoxyheptonate aldolase [K01626; EC 2.5.1.54]
* LH23_02180: sensor protein QseC [K07645; EC 2.7.13.3]
* LH23_02175: transcriptional regulator [K07666]
* LH23_00040: histidine kinase [K07711; EC 2.7.13.3]
* LH23_23375: histidine kinase [K07711; EC 2.7.13.3]
* LH23_00030: response regulator GlrR [K07715]
* LH23_23365: response regulator GlrR [K07715]
* LH23_19520: transcriptional regulator [K02403]
* LH23_19515: transcriptional regulator [K02402]
* LH23_11600: transcriptional regulator [K07667]
* LH23_19660: LuxR family transcriptional regulator [K07782]
* LH23_08045: autoinducer 2-binding protein lsrB [K10555]
* LH23_08035: ABC transporter permease [K10556]
* LH23_08040: autoinducer 2 import system permease LsrD [K10557]
* LH23_08030: ABC transporter ATP-binding protein [K10558]
* LH23_08020: autoinducer kinase [K11216; EC 2.7.1.189]
* LH23_08025: transcriptional regulator LsrR [K11531]
* LH23_08050: autoinducer 2 aldolase [K08321; EC 2.3.1.245]
* LH23_08055: autoinducer-2 (AI-2) modifying protein LsrG [K11530; EC 5.3.1.32]
* LH23_16645: spermidine/putrescine ABC transporter permease [K02053]
* LH23_16640: ABC transporter permease [K02054]
* LH23_04060: leucine ABC transporter substrate-binding protein [K01999]
* LH23_04070: leucine ABC transporter substrate-binding protein [K01999]
* LH23_04055: branched-chain amino acid transporter permease subunit LivH [K01997]
* livM (LH23_04050): leucine/isoleucine/valine transporter permease subunit [K01998]
* livG (LH23_04045): leucine/isoleucine/valine transporter ATP-binding subunit [K01995]
* livF (LH23_04040): leucine/isoleucine/valine transporter ATP-binding subunit [K01996]
* LH23_20280: N-acyl homoserine lactone synthase CroI [K22956; EC 2.3.1.184]
* LH23_20285: transcriptional regulator [K19734]
* rcsA (LH23_19850): capsule biosynthesis protein CapA [K07781]
* LH23_18060: enoyl-CoA hydratase [K13816]
* LH23_18055: RNase II stability modulator [K14051; EC 3.1.4.52]
* LH23_00470: large repetitive protein [K20276]
* LH23_19045: long-chain fatty acid--CoA ligase [K01897; EC 6.2.1.3]
* LH23_03615: Crp/Fnr family transcriptional regulator [K10914]
* LH23_06700: zinc uptake transcriptional repressor [K09823]
* ribA (LH23_18130): GTP cyclohydrolase [K01497; EC 3.5.4.25]
* ribD (LH23_10155): 5-amino-6-(5-phosphoribosylamino)uracil reductase [K11752; EC 3.5.4.26, 1.1.1.193]
* LH23_13360: multidrug transporter [K18139]
* LH23_16910: RND transporter [K18139]
* LH23_13045: peptide ABC transporter substrate-binding protein [K15580]
* LH23_17940: peptide ABC transporter substrate-binding protein [K15580]
* LH23_18415: peptide ABC transporter substrate-binding protein [K15580]
* oppB (LH23_18410): oligopeptide transporter permease [K15581]
* LH23_18405: peptide ABC transporter permease [K15582]
* oppD (LH23_18400): oligopeptide transporter ATP-binding component [K15583]
* LH23_18395: peptide ABC transporter ATP-binding protein [K10823]
* LH23_08090: ABC transporter substrate-binding protein [K02035]
* LH23_08595: peptide ABC transporter substrate-binding protein [K02035]
* LH23_09890: ABC transporter substrate-binding protein [K02035]
* LH23_16535: ABC transporter substrate-binding protein [K02035]
* LH23_16780: ABC transporter substrate-binding protein [K02035]
* LH23_19560: peptide ABC transporter substrate-binding protein [K02035]
* LH23_08085: peptide ABC transporter permease [K02033]
* LH23_08600: ABC transporter permease [K02033]
* LH23_09885: diguanylate cyclase [K02033]
* LH23_16530: peptide ABC transporter permease [K02033]
* LH23_19555: peptide permease [K02033]
* LH23_08080: peptide ABC transporter permease [K02034]
* LH23_08605: ABC transporter permease [K02034]
* LH23_09880: peptide ABC transporter permease [K02034]
* LH23_16525: ABC transporter permease [K02034]
* LH23_16775: peptide ABC transporter permease [K02034]
* LH23_19550: peptide ABC transporter permease [K02034]
* LH23_08075: peptide ABC transporter ATP-binding protein [K02031]
* LH23_08610: ABC transporter [K02031, K02032]
* LH23_09875: peptide ABC transporter ATPase [K02031]
* LH23_16520: ABC transporter ATP-binding protein [K02031, K02032]
* LH23_16730: hypothetical protein [K02031, K02032]
* LH23_19545: peptide ABC transporter ATP-binding protein [K02031]
* LH23_08070: peptide ABC transporter ATP-binding protein [K02032]
* LH23_09870: peptide ABC transporter substrate-binding protein [K02032]
* LH23_19540: peptide ABC transporter substrate-binding protein [K02032]
* LH23_04705: membrane protein insertase [K03217]
* secE (LH23_06375): preprotein translocase subunit SecE [K03073]
* secG (LH23_02825): preprotein translocase subunit SecG [K03075]
* secY (LH23_03390): preprotein translocase subunit SecY [K03076]
* yajC (LH23_10115): preprotein translocase subunit YajC [K03210]
* secA (LH23_08990): preprotein translocase subunit SecA [K03070; EC 7.4.2.8]
* LH23_04105: cell division protein FtsY [K03110]
* LH23_05665: preprotein translocase subunit SecB [K03071]
* LH23_00420: signal recognition particle [K03106; EC 3.6.5.4]

[Compounds on the reference map, across all species]
Oxygen; Orthophosphate; Sulfate; Succinate semialdehyde; 4-Aminobutanoate; L-Noradrenaline; L-Adrenaline; L-Fucose; N-Butyryl-L-homoserine lactone; N-(3-Oxooctanoyl)homoserine lactone; N-Heptanoylhomoserine lactone; N-(3-Hydroxy-7-cis-tetradecenoyl)homoserine lactone; 2-Heptyl-3-hydroxy-quinolone; AI-2; 3',5'-Cyclic diGMP; CAI-1; N-Acyl-L-homoserine lactone; cis-11-Methyl-2-dodecenoic acid; 2-Heptyl-4(1H)-quinolone; N-(4-Coumaroyl)-L-homoserine lactone; (4S)-4-Hydroxy-5-phosphooxypentane-2,3-dione; N-(3-Hydroxybutanoyl)-L-homoserine lactone; N-Hexanoyl-L-homoserine lactone; N-(3-Oxohexanoyl)-L-homoserine lactone; N-Octanoyl-L-homoserine lactone; N-3-Hydroxyoctanoyl-L-homoserine lactone; N-3-Oxo-dodecanoyl-L-homoserine lactone; cis-2-Dodecenoic acid; AIP-1; CSP; CSP; Blp; SHP2; SHP3; cCF10; iCF10; cAD1; iAD1; ComX pheromone; PhrA pentapeptide; PhrC pentapeptide; PhrE pentapeptide; PhrF pentapeptide; PhrG pentapeptide; PhrH pentapeptide; PhrK pentapeptide; NprX peptide; PapR peptide; AIP-2; AIP-3; AIP-4; AgrD peptide; AgrD1 peptide; GBAP; R-THMF

[Related pathways]
* Flagellar assembly
